Biosynthesis of secondary metabolites - Stigmatella aurantiaca (part 3 of 3)
KEGG pathway sur01110
Organism: Stigmatella aurantiaca (Prokaryotes > Bacteria > Myxococcota > Stigmatella)
The steps and any description are KEGG's general ones. This genome's genes are matched to them by orthology.

Further reactions
- L-Glutamate 5-semialdehyde <=> L-Glutamyl 5-phosphate. L-Glutamate 5-semialdehyde + Orthophosphate + NADP+ <=> L-Glutamyl 5-phosphate + NADPH + H+ (R03313, EC 1.2.1.41). Catalysed by glutamate-5-semialdehyde dehydrogenase: proA (STAUR_1856).
- N-Methylputrescine <=> 1-Methylpyrrolinium. N-Methylputrescine + Oxygen + H+ <=> 1-Methylpyrrolinium + Hydrogen peroxide + Ammonia (R04027, EC 1.4.3.21). Catalysed by primary-amine oxidase: STAUR_3973.
- S-Adenosylmethioninamine + Putrescine <=> Spermidine. S-Adenosylmethioninamine + Putrescine <=> 5'-Methylthioadenosine + Spermidine (R01920, EC 2.5.1.16). Catalysed by spermidine synthase: STAUR_1795.
- sn-Glycerol 3-phosphate <=> Glycerone phosphate. sn-Glycerol 3-phosphate + NAD+ <=> Glycerone phosphate + NADH + H+ (R00842, EC 1.1.1.94). Catalysed by glycerol-3-phosphate dehydrogenase (NAD(P)+): gpsA (STAUR_2108).
- sn-Glycerol 3-phosphate <=> Glycerone phosphate. sn-Glycerol 3-phosphate + NADP+ <=> Glycerone phosphate + NADPH + H+ (R00844, EC 1.1.1.94). Catalysed by glycerol-3-phosphate dehydrogenase (NAD(P)+): gpsA.
- sn-Glycerol 3-phosphate <=> Glycerone phosphate. sn-Glycerol 3-phosphate + FAD <=> Glycerone phosphate + FADH2 (R00848, EC 1.1.5.3). Catalysed by glycerol-3-phosphate dehydrogenase: STAUR_5598.
- sn-Glycerol 3-phosphate <=> 1-Acyl-sn-glycerol 3-phosphate. sn-Glycerol 3-phosphate + Acyl-CoA <=> 1-Acyl-sn-glycerol 3-phosphate + CoA (R00851, EC 2.3.1.15). Catalysed by glycerol-3-phosphate O-acyltransferase: STAUR_3727; glycerol-3-phosphate O-acyltransferase / dihydroxyacetone phosphate acyltransferase: STAUR_6430.
- D-Ribulose 5-phosphate <=> D-Xylulose 5-phosphate (R01529, EC 5.1.3.1). Catalysed by ribulose-phosphate 3-epimerase: rpe (STAUR_6856).
- 2-Polyprenyl-6-methoxy-1,4-benzoquinone <=> 2-Polyprenyl-3-methyl-6-methoxy-1,4-benzoquinone. 2-Polyprenyl-6-methoxy-1,4-benzoquinone + S-Adenosyl-L-methionine <=> 2-Polyprenyl-3-methyl-6-methoxy-1,4-benzoquinone + S-Adenosyl-L-homocysteine (R08774). Catalysed by demethylmenaquinone methyltransferase / 2-methoxy-6-polyprenyl-1,4-benzoquinol methylase: menG.
- D-Fructose 6-phosphate <=> D-Fructose 1,6-bisphosphate. ATP + D-Fructose 6-phosphate <=> ADP + D-Fructose 1,6-bisphosphate (R00756, EC 2.7.1.11). Catalysed by ATP-dependent phosphofructokinase / diphosphate-dependent phosphofructokinase: pfkA (STAUR_1415), STAUR_5137.
- D-Fructose 1,6-bisphosphate <=> Glycerone phosphate + D-Glyceraldehyde 3-phosphate (R01068, EC 4.1.2.13). Catalysed by fructose-bisphosphate aldolase, class I: STAUR_3225, STAUR_4242, STAUR_6100.
- D-Glyceraldehyde 3-phosphate <=> Glycerone phosphate (R01015, EC 5.3.1.1). Catalysed by triosephosphate isomerase (TIM): tpiA (STAUR_5234).
- D-Glyceraldehyde 3-phosphate <=> 3-Phospho-D-glyceroyl phosphate. D-Glyceraldehyde 3-phosphate + Orthophosphate + NAD+ <=> 3-Phospho-D-glyceroyl phosphate + NADH + H+ (R01061, EC 1.2.1.12). Catalysed by glyceraldehyde 3-phosphate dehydrogenase (phosphorylating): gapA (STAUR_5236).
- D-Glyceraldehyde 3-phosphate + D-Fructose 6-phosphate <=> D-Erythrose 4-phosphate + D-Xylulose 5-phosphate. D-Fructose 6-phosphate + D-Glyceraldehyde 3-phosphate <=> D-Erythrose 4-phosphate + D-Xylulose 5-phosphate (R01067, EC 2.2.1.1). Catalysed by transketolase: tkt (STAUR_0439).
- D-Glyceraldehyde 3-phosphate + Sedoheptulose 7-phosphate <=> D-Xylulose 5-phosphate + D-Ribose 5-phosphate. Sedoheptulose 7-phosphate + D-Glyceraldehyde 3-phosphate <=> D-Ribose 5-phosphate + D-Xylulose 5-phosphate (R01641, EC 2.2.1.1). Catalysed by transketolase: tkt.
- D-Ribose 5-phosphate <=> 5-Phospho-alpha-D-ribose 1-diphosphate. ATP + D-Ribose 5-phosphate <=> AMP + 5-Phospho-alpha-D-ribose 1-diphosphate (R01049, EC 2.7.6.1). Catalysed by ribose-phosphate pyrophosphokinase: STAUR_5197, prs (STAUR_5845).
- D-Ribose 5-phosphate <=> D-Ribulose 5-phosphate (R01056, EC 5.3.1.6). Catalysed by ribose 5-phosphate isomerase B: rpiB (STAUR_5617).
- D-Glyceraldehyde 3-phosphate + Sedoheptulose 7-phosphate <=> D-Erythrose 4-phosphate + D-Fructose 6-phosphate. Sedoheptulose 7-phosphate + D-Glyceraldehyde 3-phosphate <=> D-Erythrose 4-phosphate + D-Fructose 6-phosphate (R08575, EC 2.2.1.2). Catalysed by transaldolase: STAUR_6590, STAUR_6930.
- D-Fructose 6-phosphate <=> D-Fructose 1,6-bisphosphate. Diphosphate + D-Fructose 6-phosphate <=> Orthophosphate + D-Fructose 1,6-bisphosphate (R00764, EC 2.7.1.90). Catalysed by ATP-dependent phosphofructokinase / diphosphate-dependent phosphofructokinase: pfkA, STAUR_5137.
- L-2-Aminoadipate <=> 2-Oxoadipate. L-2-Aminoadipate + 2-Oxoglutarate <=> 2-Oxoadipate + L-Glutamate (R01939, EC 2.6.1.39). Catalysed by 2-aminoadipate transaminase: STAUR_2898, STAUR_3127.
- 2-Oxoadipate <=> Glutaryl-CoA. 2-Oxoadipate + CoA + NAD+ <=> Glutaryl-CoA + CO2 + NADH + H+ (R01933, EC 1.2.1.-). Catalysed by dihydrolipoyl dehydrogenase: lpdA; 2-oxoglutarate dehydrogenase E2 component (dihydrolipoamide succinyltransferase): sucB.
- Glutaryl-CoA <=> Crotonoyl-CoA. Glutaryl-CoA + Electron-transferring flavoprotein <=> Crotonoyl-CoA + Reduced electron-transferring flavoprotein + CO2 (R02488, EC 1.3.8.6). Catalysed by glutaryl-CoA dehydrogenase: STAUR_2198.
- Cephalosporin C <=> (7R)-7-(5-Carboxy-5-oxopentanoyl)aminocephalosporinate. Cephalosporin C + H2O + Oxygen <=> (7R)-7-(5-Carboxy-5-oxopentanoyl)aminocephalosporinate + Ammonia + Hydrogen peroxide (R07400, EC 1.4.3.3). Catalysed by D-amino-acid oxidase: STAUR_2892.
- GDP-valienol + Validamine 7-phosphate <=> Validoxylamine A 7'-phosphate. GDP-valienol + Validamine 7-phosphate <=> Validoxylamine A 7'-phosphate + GDP (R11497, EC 2.5.1.135). Catalysed by validamine 7-phosphate valienyltransferase: STAUR_3137.
- Indole <=> L-Tryptophan. L-Serine + Indole <=> L-Tryptophan + H2O (R00674, EC 4.2.1.20). Catalysed by tryptophan synthase alpha chain: trpA; tryptophan synthase beta chain: trpB; tryptophan synthase beta chain: STAUR_1091.
- S-Adenosyl-L-methionine <=> S-Adenosylmethioninamine. S-Adenosyl-L-methionine + H+ <=> S-Adenosylmethioninamine + CO2 (R00178, EC 4.1.1.50). Catalysed by S-adenosylmethionine decarboxylase: speD (STAUR_1792).
- L-Arginine <=> Agmatine. L-Arginine <=> Agmatine + CO2 (R00566, EC 4.1.1.19). Catalysed by arginine decarboxylase: speA (STAUR_3498).
- Agmatine <=> Putrescine. Agmatine + H2O <=> Putrescine + Urea (R01157, EC 3.5.3.11). Catalysed by agmatinase: STAUR_4782.
- Propanoyl-CoA <=> (S)-Methylmalonyl-CoA. ATP + Propanoyl-CoA + HCO3- <=> ADP + Orthophosphate + (S)-Methylmalonyl-CoA (R01859, EC 6.4.1.3). Catalysed by propionyl-CoA carboxylase beta subunit: pccB (STAUR_1692).
- Isocitrate <=> 2-Oxoglutarate. Isocitrate + NAD+ <=> 2-Oxoglutarate + CO2 + NADH + H+ (R00709, EC 1.1.1.41). Catalysed by isocitrate dehydrogenase (NAD+): STAUR_6918.
- Isocitrate <=> Oxalosuccinate. Isocitrate + NADP+ <=> Oxalosuccinate + NADPH + H+ (R01899, EC 1.1.1.42). Catalysed by isocitrate dehydrogenase: icd (STAUR_4050).
- Oxalosuccinate <=> 2-Oxoglutarate. Oxalosuccinate <=> 2-Oxoglutarate + CO2 (R00268, EC 1.1.1.42). Catalysed by isocitrate dehydrogenase: icd.
- (S)-Malate <=> Fumarate. (S)-Malate <=> Fumarate + H2O (R01082, EC 4.2.1.2). Catalysed by fumarate hydratase, class II: fumC (STAUR_7176).
- D-Glucose 1-phosphate <=> alpha-D-Glucose 6-phosphate (R00959, EC 5.4.2.2). Catalysed by phosphoglucomutase: pgm (STAUR_2916); phosphomannomutase / phosphoglucomutase: algC.
- alpha-D-Glucose 6-phosphate <=> beta-D-Glucose 6-phosphate (R02739, EC 5.3.1.9). Catalysed by glucose-6-phosphate isomerase: pgi (STAUR_0949).
- beta-D-Glucose 6-phosphate <=> D-Glucono-1,5-lactone 6-phosphate. beta-D-Glucose 6-phosphate + NADP+ <=> D-Glucono-1,5-lactone 6-phosphate + NADPH + H+ (R02736, EC 1.1.1.363, 1.1.1.49). Catalysed by glucose-6-phosphate 1-dehydrogenase: zwf (STAUR_7039).
- D-Glucono-1,5-lactone 6-phosphate <=> 6-Phospho-D-gluconate. D-Glucono-1,5-lactone 6-phosphate + H2O <=> 6-Phospho-D-gluconate (R02035, EC 3.1.1.31). Catalysed by 6-phosphogluconolactonase: pgl (STAUR_7040); 6-phosphogluconolactonase: STAUR_1478, STAUR_5260.
- 6-Phospho-D-gluconate <=> D-Ribulose 5-phosphate. 6-Phospho-D-gluconate + NADP+ <=> D-Ribulose 5-phosphate + CO2 + NADPH + H+ (R01528, EC 1.1.1.44). Catalysed by 6-phosphogluconate dehydrogenase: gnd (STAUR_7041).
- 6-Phospho-D-gluconate <=> D-Ribulose 5-phosphate. 6-Phospho-D-gluconate + NAD+ <=> D-Ribulose 5-phosphate + CO2 + NADH + H+ (R10221, EC 1.1.1.343). Catalysed by 6-phosphogluconate dehydrogenase: gnd.
- beta-D-Glucose 6-phosphate <=> D-Glucono-1,5-lactone 6-phosphate. beta-D-Glucose 6-phosphate + NAD+ <=> D-Glucono-1,5-lactone 6-phosphate + NADH + H+ (R10907, EC 1.1.1.363). Catalysed by glucose-6-phosphate 1-dehydrogenase: zwf.
- alpha-D-Glucose 6-phosphate <=> beta-D-Fructose 6-phosphate (R02740, EC 5.3.1.9). Catalysed by glucose-6-phosphate isomerase: pgi.
- alpha-D-Glucose 6-phosphate <=> D-Fructose 6-phosphate (R13199, EC 5.3.1.9). Catalysed by glucose-6-phosphate isomerase: pgi.
- D-Glucose 1-phosphate <=> D-Glucose 6-phosphate (R08639, EC 5.4.2.2). Catalysed by phosphoglucomutase: pgm; phosphomannomutase / phosphoglucomutase: algC.
- D-Glucose 6-phosphate <=> D-Glucose. ATP + D-Glucose <=> ADP + D-Glucose 6-phosphate (R00299, EC 2.7.1.2). Catalysed by glucokinase: glkA (STAUR_0404), glcK (STAUR_7259).
- D-Gluconic acid <=> 6-Phospho-D-gluconate. ATP + D-Gluconic acid <=> ADP + 6-Phospho-D-gluconate (R01737, EC 2.7.1.12). Catalysed by gluconokinase: idnK (STAUR_7783).
- D-Glucose 6-phosphate <=> D-Fructose 6-phosphate (R00771, EC 5.3.1.9). Catalysed by glucose-6-phosphate isomerase: pgi.
- D-Glucose 6-phosphate <=> 1D-myo-Inositol 3-phosphate (R07324, EC 5.5.1.4). Catalysed by myo-inositol-1-phosphate synthase: STAUR_3307, STAUR_7982.
- 1D-myo-Inositol 3-phosphate <=> myo-Inositol. 1D-myo-Inositol 3-phosphate + H2O <=> myo-Inositol + Orthophosphate (R01187, EC 3.1.3.25). Catalysed by myo-inositol-1(or 4)-monophosphatase: suhB (STAUR_2680).
- myo-Inositol <=> 2,4,6/3,5-Pentahydroxycyclohexanone. myo-Inositol + NAD+ <=> 2,4,6/3,5-Pentahydroxycyclohexanone + NADH + H+ (R01183, EC 1.1.1.18). Catalysed by myo-inositol 2-dehydrogenase / D-chiro-inositol 1-dehydrogenase: STAUR_6929.
- Starch <=> D-Glucose 1-phosphate. Starch + Orthophosphate <=> Amylose + D-Glucose 1-phosphate (R02111, EC 2.4.1.1). Catalysed by glycogen phosphorylase: glgP (STAUR_6503); 4-alpha-glucanotransferase: malQ (STAUR_1372), STAUR_7228, STAUR_7842.
- Starch <=> Maltose + Dextrin. Starch <=> Dextrin + Maltose (R02112, EC 3.2.1.1). Catalysed by alpha-amylase: STAUR_1293, amy13I (STAUR_2365), STAUR_7765; maltose alpha-D-glucosyltransferase / alpha-amylase: treS (STAUR_4170).
- Maltodextrin <=> Maltose. Maltodextrin + H2O <=> Maltose (R11262, EC 3.2.1.1). Catalysed by alpha-amylase: STAUR_1293, amy13I, STAUR_7765; maltose alpha-D-glucosyltransferase / alpha-amylase: treS.
- alpha,alpha-Trehalose <=> D-Glucose. alpha,alpha-Trehalose + H2O <=> 2 D-Glucose (R00010, EC 3.2.1.28). Catalysed by alpha,alpha-trehalase: STAUR_8197.
- 3,4-Dihydroanhydrorhodovibrin <=> 3',4'-Dihydrorhodovibrin. 3,4-Dihydroanhydrorhodovibrin + H2O <=> 3',4'-Dihydrorhodovibrin (R07528, EC 4.2.1.131). Catalysed by carotenoid 1,2-hydratase: STAUR_7077.
- L-Homoserine <=> O-Succinyl-L-homoserine. Succinyl-CoA + L-Homoserine <=> CoA + O-Succinyl-L-homoserine (R01777, EC 2.3.1.46). Catalysed by homoserine O-acetyltransferase/O-succinyltransferase: STAUR_7264.
- O-Succinyl-L-homoserine <=> Succinate + L-Cystathionine. O-Succinyl-L-homoserine + L-Cysteine <=> L-Cystathionine + Succinate (R03260, EC 2.5.1.48). Catalysed by cystathionine gamma-synthase: STAUR_2777.
- Succinate <=> Succinyl-CoA. ATP + Succinate + CoA <=> ADP + Orthophosphate + Succinyl-CoA (R00405, EC 6.2.1.5). Catalysed by succinyl-CoA synthetase alpha subunit: sucD (STAUR_4055); succinyl-CoA synthetase beta subunit: sucC (STAUR_4054).
- Succinate <=> Fumarate. Quinone + Succinate <=> Hydroquinone + Fumarate (R02164, EC 1.3.5.1). Catalysed by succinate dehydrogenase flavoprotein subunit: sdhA (STAUR_4052); succinate dehydrogenase iron-sulfur subunit: sdhB (STAUR_4053); succinate dehydrogenase cytochrome b subunit: sdhC (STAUR_1634).
- L-Threonine <=> Glycine. L-Threonine <=> Glycine + Acetaldehyde (R00751, EC 4.1.2.48). Catalysed by threonine aldolase: STAUR_2233.
- L-Threonine <=> 2-Oxobutanoate. L-Threonine <=> 2-Oxobutanoate + Ammonia (R00996, EC 4.3.1.19). Catalysed by threonine dehydratase: ilvA.
- Chlorobactene <=> Hydroxychlorobactene. Chlorobactene + H2O <=> Hydroxychlorobactene (R07543, EC 4.2.1.131). Catalysed by carotenoid 1,2-hydratase: STAUR_7077.
- (3R,2'S)-Myxol 2'-alpha-L-fucoside <=> (3S,2'S)-4-Ketomyxol 2'-alpha-L-fucoside. (3R,2'S)-Myxol 2'-alpha-L-fucoside + 2 Reduced acceptor + 2 Oxygen <=> (3S,2'S)-4-Ketomyxol 2'-alpha-L-fucoside + 2 Acceptor + 3 H2O (R07557, EC 1.14.99.64). Catalysed by beta-carotene/zeaxanthin 4-ketolase: STAUR_6754.
- (+)-Linalool <=> (6E)-8-Hydroxylinalool. (+)-Linalool + [Reduced NADPH---hemoprotein reductase] + Oxygen <=> (6E)-8-Hydroxylinalool + [Oxidized NADPH---hemoprotein reductase] + H2O (R09922, EC 1.14.14.84). Catalysed by linalool 8-monooxygenase: linC (STAUR_6105).
- (6E)-8-Hydroxylinalool <=> (6E)-8-Oxolinalool. (6E)-8-Hydroxylinalool + [Reduced NADPH---hemoprotein reductase] + Oxygen <=> (6E)-8-Oxolinalool + [Oxidized NADPH---hemoprotein reductase] + 2 H2O (R09924, EC 1.14.14.84). Catalysed by linalool 8-monooxygenase: linC.
- (-)-Linalool <=> (6E)-8-Hydroxylinalool. (-)-Linalool + [Reduced NADPH---hemoprotein reductase] + Oxygen <=> (6E)-8-Hydroxylinalool + [Oxidized NADPH---hemoprotein reductase] + H2O (R09923, EC 1.14.14.84). Catalysed by linalool 8-monooxygenase: linC.
- beta-Citronellol <=> (R)-(+)-Citronellal. beta-Citronellol + NAD+ <=> (R)-(+)-Citronellal + NADH + H+ (R10125, EC 1.1.1.-). Catalysed by citronellol/citronellal dehydrogenase: STAUR_1742; citronellol/citronellal dehydrogenase: STAUR_7161.
- Links 3'-Hydroxyechinenone and Phoenicoxanthin. 3'-Hydroxyechinenone + 2 Reduced acceptor + 2 Oxygen <=> Phoenicoxanthin + 2 Acceptor + 3 H2O (R07566, EC 1.14.99.64). Catalysed by beta-carotene/zeaxanthin 4-ketolase: STAUR_6754.
- Adonixanthin <=> Astaxanthin. Adonixanthin + 2 Reduced acceptor + 2 Oxygen <=> Astaxanthin + 2 Acceptor + 3 H2O (R07573, EC 1.14.99.64). Catalysed by beta-carotene/zeaxanthin 4-ketolase: STAUR_6754.
- 3-Hydroxyechinenone <=> Phoenicoxanthin. 3-Hydroxyechinenone + 2 Reduced acceptor + 2 Oxygen <=> Phoenicoxanthin + 2 Acceptor + 3 H2O (R07567, EC 1.14.99.63). Catalysed by beta-carotene/zeaxanthin 4-ketolase: STAUR_6754.
- Zeaxanthin <=> Adonixanthin. Zeaxanthin + 2 Reduced acceptor + 2 Oxygen <=> Adonixanthin + 2 Acceptor + 3 H2O (R07571, EC 1.14.99.64). Catalysed by beta-carotene/zeaxanthin 4-ketolase: STAUR_6754.
- Links beta-Cryptoxanthin and 3'-Hydroxyechinenone. beta-Cryptoxanthin + 2 Reduced acceptor + 2 Oxygen <=> 3'-Hydroxyechinenone + 2 Acceptor + 3 H2O (R07564, EC 1.14.99.63). Catalysed by beta-carotene/zeaxanthin 4-ketolase: STAUR_6754.
- beta-Cryptoxanthin <=> 3-Hydroxyechinenone. beta-Cryptoxanthin + 2 Reduced acceptor + 2 Oxygen <=> 3-Hydroxyechinenone + 2 Acceptor + 3 H2O (R07565, EC 1.14.99.64). Catalysed by beta-carotene/zeaxanthin 4-ketolase: STAUR_6754.
- Penicillin <=> Penicilloic acid. Penicillin + H2O <=> Penicilloic acid (R06363, EC 3.5.2.6). Catalysed by beta-lactamase class A: STAUR_7621.
- Fe-coproporphyrin III <=> Coproporphyrin III. Fe-coproporphyrin III + 2 H+ <=> Coproporphyrin III + Fe2+ (R11329, EC 4.99.1.9). Catalysed by protoporphyrin/coproporphyrin ferrochelatase: hemH.
- Aminofructose 6-phosphate <=> Iminoerythrose 4-phosphate. Aminofructose 6-phosphate + D-Ribose 5-phosphate <=> Iminoerythrose 4-phosphate + Sedoheptulose 7-phosphate (R06590, EC 2.2.1.1). Catalysed by transketolase: tkt.
- Cadaverine <=> 5-Aminopentanal. Cadaverine + H2O + Oxygen <=> 5-Aminopentanal + Ammonia + Hydrogen peroxide (R06740, EC 1.4.3.21). Catalysed by primary-amine oxidase: STAUR_3973.
- AMP <=> ADP. ATP + AMP <=> 2 ADP (R00127, EC 2.7.4.3). Catalysed by adenylate kinase: adk (STAUR_3758).
- IMP <=> 1-(5'-Phosphoribosyl)-5-formamido-4-imidazolecarboxamide. IMP + H2O <=> 1-(5'-Phosphoribosyl)-5-formamido-4-imidazolecarboxamide (R01127, EC 3.5.4.10). Catalysed by phosphoribosylaminoimidazolecarboxamide formyltransferase / IMP cyclohydrolase: purH (STAUR_5186).
- IMP <=> Xanthosine 5'-phosphate. IMP + NAD+ + H2O <=> Xanthosine 5'-phosphate + NADH + H+ (R01130, EC 1.1.1.205). Catalysed by IMP dehydrogenase: guaB (STAUR_4323).
- Xanthosine 5'-phosphate <=> Xanthine. Xanthosine 5'-phosphate + Diphosphate <=> Xanthine + 5-Phospho-alpha-D-ribose 1-diphosphate (R02142, EC 2.4.2.8). Catalysed by hypoxanthine phosphoribosyltransferase: hpt (STAUR_5841).
- Xanthosine 5'-phosphate <=> Xanthosine. Xanthosine 5'-phosphate + H2O <=> Xanthosine + Orthophosphate (R02719, EC 3.1.3.5). Catalysed by 5'-nucleotidase: STAUR_3936, STAUR_6064; 5'/3'-nucleotidase: surE (STAUR_4806), STAUR_5796; 5'-nucleotidase / UDP-sugar diphosphatase: STAUR_3076, STAUR_3396.
- Xanthosine <=> Xanthine. Xanthosine + Orthophosphate <=> Xanthine + alpha-D-Ribose 1-phosphate (R02297, EC 2.4.2.1). Catalysed by purine-nucleoside phosphorylase: STAUR_6369; purine-nucleoside phosphorylase: deoD (STAUR_5198).
- L-Asparagine <=> L-Aspartate. L-Asparagine + H2O <=> L-Aspartate + Ammonia (R00485, EC 3.5.1.1). Catalysed by L-asparaginase: STAUR_5948; L-asparaginase / beta-aspartyl-peptidase: STAUR_1777.
- Sulfate <=> Adenylyl sulfate. ATP + Sulfate <=> Diphosphate + Adenylyl sulfate (R00529, EC 2.7.7.4). Catalysed by sulfate adenylyltransferase subunit 1: cysN (STAUR_2926); sulfate adenylyltransferase subunit 2: cysD (STAUR_2927).
- L-Asparagine <=> L-Aspartate. ATP + L-Aspartate + L-Glutamine + H2O <=> AMP + Diphosphate + L-Asparagine + L-Glutamate (R00578, EC 6.3.5.4). Catalysed by asparagine synthase (glutamine-hydrolysing): STAUR_3898, STAUR_4273, asnB (STAUR_5482).
- N-Acetylornithine <=> L-Ornithine. N-Acetylornithine + H2O <=> Acetate + L-Ornithine (R00669, EC 3.5.1.16). Catalysed by acetylornithine deacetylase: STAUR_5871, argE (STAUR_6993).
- (S)-Lactate <=> Pyruvate. (S)-Lactate + NAD+ <=> Pyruvate + NADH + H+ (R00703, EC 1.1.1.27). Catalysed by L-lactate dehydrogenase: ldh (STAUR_5341).
- Ethanol <=> Acetaldehyde. Ethanol + NADP+ <=> Acetaldehyde + NADPH + H+ (R00746, EC 1.1.1.2). Catalysed by alcohol dehydrogenase (NADP+): STAUR_0114, STAUR_2386.
- Ethanol <=> Acetaldehyde. Ethanol + NAD+ <=> Acetaldehyde + NADH + H+ (R00754, EC 1.1.1.1). Catalysed by S-(hydroxymethyl)glutathione dehydrogenase / alcohol dehydrogenase: STAUR_5860; alcohol dehydrogenase, propanol-preferring: STAUR_2126.
- 5-Phosphoribosylamine <=> 5-Phospho-alpha-D-ribose 1-diphosphate. 5-Phosphoribosylamine + Diphosphate + L-Glutamate <=> L-Glutamine + 5-Phospho-alpha-D-ribose 1-diphosphate + H2O (R01072, EC 2.4.2.14). Catalysed by amidophosphoribosyltransferase: purF (STAUR_1671).
- L-Leucine <=> 4-Methyl-2-oxopentanoate. L-Leucine + 2-Oxoglutarate <=> 4-Methyl-2-oxopentanoate + L-Glutamate (R01090, EC 2.6.1.42). Catalysed by branched-chain amino acid aminotransferase: STAUR_0785, ilvE, STAUR_6805.
- Butanoyl-CoA <=> Crotonoyl-CoA. Butanoyl-CoA + FAD <=> FADH2 + Crotonoyl-CoA (R01175, EC 1.3.3.6, 1.3.8.1, 1.3.8.7). Catalysed by acyl-CoA oxidase: STAUR_7169; butyryl-CoA dehydrogenase: STAUR_4348; acyl-CoA dehydrogenase: STAUR_1559, STAUR_2944, STAUR_6588.
- beta-D-Glucose <=> beta-D-Glucose 6-phosphate. ATP + beta-D-Glucose <=> ADP + beta-D-Glucose 6-phosphate (R01600, EC 2.7.1.2). Catalysed by glucokinase: glkA, glcK.
- Apo-[acyl-carrier protein] <=> Acyl-carrier protein. CoA + Apo-[acyl-carrier protein] <=> Adenosine 3',5'-bisphosphate + Acyl-carrier protein (R01625, EC 2.7.8.7). Catalysed by holo-[acyl-carrier protein] synthase: acpS (STAUR_4731).
- alpha-D-Glucose <=> alpha-D-Glucose 6-phosphate. ATP + alpha-D-Glucose <=> ADP + alpha-D-Glucose 6-phosphate (R01786, EC 2.7.1.2). Catalysed by glucokinase: glkA, glcK.
- (S)-3-Hydroxybutanoyl-CoA <=> Acetoacetyl-CoA. (S)-3-Hydroxybutanoyl-CoA + NAD+ <=> Acetoacetyl-CoA + NADH + H+ (R01975, EC 1.1.1.35). Catalysed by 3-hydroxyacyl-CoA dehydrogenase / enoyl-CoA hydratase / 3-hydroxybutyryl-CoA epimerase: fadJ (STAUR_6081).
- N-Acetylornithine <=> N-Acetyl-L-glutamate 5-semialdehyde. N-Acetylornithine + 2-Oxoglutarate <=> N-Acetyl-L-glutamate 5-semialdehyde + L-Glutamate (R02283, EC 2.6.1.11). Catalysed by acetylornithine/N-succinyldiaminopimelate aminotransferase: STAUR_2762, argD (STAUR_5078).
- Prunasin <=> Mandelonitrile. Prunasin + H2O <=> Mandelonitrile + D-Glucose (R02558, EC 3.2.1.21). Catalysed by beta-glucosidase: STAUR_0096, celA, STAUR_3865, STAUR_4376, STAUR_5371, STAUR_8167; beta-glucosidase: STAUR_0867, STAUR_5372, STAUR_6015, bglA.
- Long-chain alcohol <=> Wax ester. Long-chain acyl-CoA + Long-chain alcohol <=> CoA + Wax ester (R13459, EC 2.3.1.75). Catalysed by wax synthase / diacylglycerol O-acyltransferase: STAUR_1704.
- Prunasin <=> Amygdalin. Prunasin + D-Glucose <=> Amygdalin + H2O (R02985, EC 3.2.1.21). Catalysed by beta-glucosidase: STAUR_0096, celA, STAUR_3865, STAUR_4376, STAUR_5371, STAUR_8167; beta-glucosidase: STAUR_0867, STAUR_5372, STAUR_6015, bglA.
- (S)-3-Hydroxybutanoyl-CoA <=> Crotonoyl-CoA. (S)-3-Hydroxybutanoyl-CoA <=> Crotonoyl-CoA + H2O (R03026, EC 4.2.1.150, 4.2.1.17). Catalysed by short-chain-enoyl-CoA hydratase: STAUR_4349; 3-hydroxyacyl-CoA dehydrogenase / enoyl-CoA hydratase / 3-hydroxybutyryl-CoA epimerase: fadJ.
- (S)-2-Methylbutanoyl-CoA <=> 2-Methylbut-2-enoyl-CoA. (S)-2-Methylbutanoyl-CoA + Acceptor <=> 2-Methylbut-2-enoyl-CoA + Reduced acceptor (R03172, EC 1.3.8.1, 1.3.8.7). Catalysed by butyryl-CoA dehydrogenase: STAUR_4348; acyl-CoA dehydrogenase: STAUR_1559, STAUR_2944, STAUR_6588.
- 5-Phosphoribosylamine <=> 5'-Phosphoribosylglycinamide. ATP + 5-Phosphoribosylamine + Glycine <=> ADP + Orthophosphate + 5'-Phosphoribosylglycinamide (R04144, EC 6.3.4.13). Catalysed by phosphoribosylamine---glycine ligase: purD (STAUR_5184).
- 5'-Phosphoribosylglycinamide <=> 5'-Phosphoribosyl-N-formylglycinamide. 10-Formyltetrahydrofolate + 5'-Phosphoribosylglycinamide <=> Tetrahydrofolate + 5'-Phosphoribosyl-N-formylglycinamide (R04325, EC 2.1.2.2). Catalysed by phosphoribosylglycinamide formyltransferase 1: purN (STAUR_3452).
- 5'-Phosphoribosyl-N-formylglycinamide <=> 2-(Formamido)-N1-(5'-phosphoribosyl)acetamidine. ATP + 5'-Phosphoribosyl-N-formylglycinamide + L-Glutamine + H2O <=> ADP + Orthophosphate + 2-(Formamido)-N1-(5'-phosphoribosyl)acetamidine + L-Glutamate (R04463, EC 6.3.5.3). Catalysed by phosphoribosylformylglycinamidine synthase: purL (STAUR_7607).
- 2-(Formamido)-N1-(5'-phosphoribosyl)acetamidine <=> Aminoimidazole ribotide. ATP + 2-(Formamido)-N1-(5'-phosphoribosyl)acetamidine <=> ADP + Orthophosphate + Aminoimidazole ribotide (R04208, EC 6.3.3.1). Catalysed by phosphoribosylformylglycinamidine cyclo-ligase: purM (STAUR_3453).
- Aminoimidazole ribotide <=> 5-Carboxyamino-1-(5-phospho-D-ribosyl)imidazole. ATP + Aminoimidazole ribotide + HCO3- <=> ADP + Orthophosphate + 5-Carboxyamino-1-(5-phospho-D-ribosyl)imidazole (R07404, EC 6.3.4.18). Catalysed by 5-(carboxyamino)imidazole ribonucleotide synthase: purK (STAUR_3256).
- 5-Carboxyamino-1-(5-phospho-D-ribosyl)imidazole <=> 1-(5-Phospho-D-ribosyl)-5-amino-4-imidazolecarboxylate (R07405, EC 5.4.99.18). Catalysed by 5-(carboxyamino)imidazole ribonucleotide mutase: purE (STAUR_3257).
- 1-(5-Phospho-D-ribosyl)-5-amino-4-imidazolecarboxylate <=> 1-(5'-Phosphoribosyl)-5-amino-4-(N-succinocarboxamide)-imidazole. ATP + 1-(5-Phospho-D-ribosyl)-5-amino-4-imidazolecarboxylate + L-Aspartate <=> ADP + Orthophosphate + 1-(5'-Phosphoribosyl)-5-amino-4-(N-succinocarboxamide)-imidazole (R04591, EC 6.3.2.6). Catalysed by phosphoribosylaminoimidazole-succinocarboxamide synthase: STAUR_6182.
- 1-(5'-Phosphoribosyl)-5-amino-4-(N-succinocarboxamide)-imidazole <=> 1-(5'-Phosphoribosyl)-5-amino-4-imidazolecarboxamide. 1-(5'-Phosphoribosyl)-5-amino-4-(N-succinocarboxamide)-imidazole <=> Fumarate + 1-(5'-Phosphoribosyl)-5-amino-4-imidazolecarboxamide (R04559, EC 4.3.2.2). Catalysed by adenylosuccinate lyase: purB (STAUR_6183).
- 1-(5'-Phosphoribosyl)-5-amino-4-imidazolecarboxamide <=> 1-(5'-Phosphoribosyl)-5-formamido-4-imidazolecarboxamide. 10-Formyltetrahydrofolate + 1-(5'-Phosphoribosyl)-5-amino-4-imidazolecarboxamide <=> Tetrahydrofolate + 1-(5'-Phosphoribosyl)-5-formamido-4-imidazolecarboxamide (R04560, EC 2.1.2.3). Catalysed by phosphoribosylaminoimidazolecarboxamide formyltransferase / IMP cyclohydrolase: purH.
- (2S,3S)-3-Hydroxy-2-methylbutanoyl-CoA <=> 2-Methylacetoacetyl-CoA. (2S,3S)-3-Hydroxy-2-methylbutanoyl-CoA + NAD+ <=> 2-Methylacetoacetyl-CoA + NADH + H+ (R04203, EC 1.1.1.35). Catalysed by 3-hydroxyacyl-CoA dehydrogenase / enoyl-CoA hydratase / 3-hydroxybutyryl-CoA epimerase: fadJ.
- (2S,3S)-3-Hydroxy-2-methylbutanoyl-CoA <=> 2-Methylbut-2-enoyl-CoA. (2S,3S)-3-Hydroxy-2-methylbutanoyl-CoA <=> 2-Methylbut-2-enoyl-CoA + H2O (R04204, EC 4.2.1.17). Catalysed by 3-hydroxyacyl-CoA dehydrogenase / enoyl-CoA hydratase / 3-hydroxybutyryl-CoA epimerase: fadJ.
- 2-Octaprenyl-6-methoxy-1,4-benzoquinone <=> 2-Octaprenyl-3-methyl-6-methoxy-1,4-benzoquinone. 2-Octaprenyl-6-methoxy-1,4-benzoquinone + S-Adenosyl-L-methionine <=> 2-Octaprenyl-3-methyl-6-methoxy-1,4-benzoquinone + S-Adenosyl-L-homocysteine (R04990). Catalysed by demethylmenaquinone methyltransferase / 2-methoxy-6-polyprenyl-1,4-benzoquinol methylase: menG.
- Valienol 1-phosphate <=> GDP-valienol. GTP + Valienol 1-phosphate <=> Diphosphate + GDP-valienol (R11402, EC 2.7.7.91). Catalysed by valienol-1-phosphate guanylyltransferase: gacR, STAUR_3141.
- Links Very-long-chain acyl-[acyl-carrier protein] and Very-long-chain trans-2-enoyl-[acyl-carrier protein]. Very-long-chain acyl-[acyl-carrier protein] + NAD+ <=> Very-long-chain trans-2-enoyl-[acyl-carrier protein] + NADH + H+ (R13265, EC 1.3.1.118). Catalysed by meromycolic acid enoyl-[acyl-carrier protein] reductase: STAUR_6711.
- D-Fructose <=> D-Fructose 6-phosphate. ATP + D-Fructose <=> ADP + D-Fructose 6-phosphate (R00760, EC 2.7.1.4). Catalysed by fructokinase: STAUR_1695, STAUR_2057.
- Sucrose <=> D-Fructose. Sucrose + H2O <=> D-Fructose + D-Glucose (R00801, EC 3.2.1.20). Catalysed by alpha-glucosidase: susB (STAUR_1514), STAUR_5319, STAUR_5928, STAUR_8292.
- UDP-glucose <=> alpha,alpha'-Trehalose 6-phosphate. UDP-glucose + alpha-D-Glucose 6-phosphate <=> UDP + alpha,alpha'-Trehalose 6-phosphate (R02737, EC 2.4.1.15). Catalysed by trehalose 6-phosphate synthase/phosphatase: otsAB (STAUR_1824).
- alpha,alpha'-Trehalose 6-phosphate <=> alpha,alpha-Trehalose. alpha,alpha'-Trehalose 6-phosphate + H2O <=> alpha,alpha-Trehalose + Orthophosphate (R02778, EC 3.1.3.12). Catalysed by trehalose 6-phosphate phosphatase: STAUR_1866; trehalose 6-phosphate synthase/phosphatase: otsAB.
- (S)-3-Methyl-2-oxopentanoic acid + Enzyme N6-(lipoyl)lysine <=> [Dihydrolipoyllysine-residue (2-methylpropanoyl)transferase] S-(2-methylbutanoyl)dihydrolipoyllysine + CO2 (R04225, EC 1.2.4.4). Catalysed by 2-oxoisovalerate dehydrogenase E1 component subunit alpha: STAUR_4886; 2-oxoisovalerate dehydrogenase E1 component subunit beta: esg1b (STAUR_4887).
- Prephytoene diphosphate <=> all-trans-Phytoene + Diphosphate (R07270, EC 2.5.1.32). Catalysed by 15-cis-phytoene synthase: crtB.
- Enzyme N6-(dihydrolipoyl)lysine + NAD+ <=> Enzyme N6-(lipoyl)lysine + NADH + H+ (R07618, EC 1.8.1.4). Catalysed by dihydrolipoyl dehydrogenase: lpdA.
- Long-chain acyl-[acyl-carrier protein] + NAD+ <=> Long-chain trans-2-enoyl-[acyl-carrier protein] + NADH + H+ (R13261, EC 1.3.1.118). Catalysed by meromycolic acid enoyl-[acyl-carrier protein] reductase: STAUR_6711.

Other genes on the map
- plsX (STAUR_3264): Fatty acid/phospholipid synthesis protein PlsX [K03621; EC 2.3.1.274]
- argC (STAUR_5875): N-acetyl-gamma-glutamyl-phosphate reductase [K05829; EC 1.2.1.103, 1.2.1.106]
- STAUR_7165: N-acetyl-gamma-glutamyl-phosphate reductase [K05829; EC 1.2.1.103, 1.2.1.106]
- pvcA (STAUR_0256): Pyoverdine biosynthesis protein [K22952; EC 4.1.99.24]

Modules complete in this genome
- Valine/isoleucine biosynthesis, pyruvate => valine / 2-oxobutanoate => isoleucine (M00019)
- Cysteine biosynthesis, serine => cysteine (M00021)
- Tryptophan biosynthesis, chorismate => tryptophan (M00023)
- C10-C20 isoprenoid biosynthesis, bacteria (M00364)
- C10-C20 isoprenoid biosynthesis, archaea (M00365)
- Histidine biosynthesis, PRPP => histidine (M00026)
- Glyoxylate cycle (M00012)
- Threonine biosynthesis, aspartate => homoserine => threonine (M00018)
- Heme biosynthesis, plants and bacteria, glutamate => heme (M00121)
- Lycopene biosynthesis, geranylgeranyl-PP => lycopene (M00097)
- Trehalose biosynthesis, D-glucose-1P => trehalose (M00565)
- Leucine biosynthesis, 2-oxoisovalerate => 2-oxoisocaproate (M00432)
- dTDP-L-Rha biosynthesis, Glc-1P => dTDP-L-Rha (M00793)

Related pathways
- Glycolysis / Gluconeogenesis; Citrate cycle (TCA cycle); Pentose phosphate pathway; Ascorbate and aldarate metabolism; Mycolic acid biosynthesis; Steroid biosynthesis; Ubiquinone and other terpenoid-quinone biosynthesis; Arginine biosynthesis; Purine metabolism; Alanine, aspartate and glutamate metabolism; Glycine, serine and threonine metabolism; Monobactam biosynthesis; Cysteine and methionine metabolism; Valine, leucine and isoleucine degradation; Valine, leucine and isoleucine biosynthesis; Lysine biosynthesis; Penicillin and cephalosporin biosynthesis; Carbapenem biosynthesis; Prodigiosin biosynthesis; Histidine metabolism; Tryptophan metabolism; Phenylalanine, tyrosine and tryptophan biosynthesis; Novobiocin biosynthesis; Cyanoamino acid metabolism; Starch and sucrose metabolism; Streptomycin biosynthesis; Polyketide sugar unit biosynthesis; Acarbose and validamycin biosynthesis; Glycerophospholipid metabolism; alpha-Linolenic acid metabolism; Glyoxylate and dicarboxylate metabolism; Butanoate metabolism; Riboflavin metabolism; Pantothenate and CoA biosynthesis; Porphyrin metabolism; Terpenoid backbone biosynthesis; Carotenoid biosynthesis; Sesquiterpenoid and triterpenoid biosynthesis; Biosynthesis of various other secondary metabolites; Biosynthesis of various plant secondary metabolites; Biosynthesis of siderophore group nonribosomal peptides; Biosynthesis of vancomycin group antibiotics
